One subsystem of AGORA2 Mycoplasma pneumoniae FH, a genome-scale metabolic model of Mycoplasma pneumoniae FH, version 2.01: 8 reactions and 5 genes.
Reactions are grouped by the subsystem they have in other AGORA2 strains.

1. Purine nucleoside:orthophosphate ribosyltransferase
   Nebularine + phosphate <=> Purine + alpha-D-Ribose 1-phosphate  (cytoplasm)
   Genes: deoD [WP_014325316.1]

2. Purine-Nucleoside Phosphorylase (Guanosine), EC 2.4.2.1, 2.4.2.15
   Guanosine + phosphate <=> Guanine + alpha-D-Ribose 1-phosphate  (cytoplasm)
   Genes: F539_RS00345 or deoD [WP_014325316.1]

3. Purine-Nucleoside Phosphorylase (Deoxyguanosine), EC 2.4.2.1, 2.4.2.4
   Deoxyguanosine + phosphate <=> 2-Deoxy-D-ribose 1-phosphate + Guanine  (cytoplasm)
   Genes: F539_RS00345 or deoD [WP_014325316.1]

4. Purine-Nucleoside Phosphorylase (Deoxyadenosine), EC 2.4.2.1
   2-deoxyadenosine + phosphate <=> 2-Deoxy-D-ribose 1-phosphate + Adenine  (cytoplasm)
   Genes: F539_RS00345 or deoD [WP_014325316.1]

5. Purine-Nucleoside Phosphorylase (Deoxyinosine), EC 2.4.2.1, 2.4.2.4
   Deoxyinosine + phosphate <=> 2-Deoxy-D-ribose 1-phosphate + Hypoxanthine  (cytoplasm)
   Genes: F539_RS00345 or deoD [WP_014325316.1]

6. Purine-Nucleoside Phosphorylase (Inosine), EC 2.4.2.1, 2.4.2.15
   Inosine + phosphate <=> Hypoxanthine + alpha-D-Ribose 1-phosphate  (cytoplasm)
   Genes: F539_RS00345 or deoD [WP_014325316.1]

7. Urate-3-ribonucleoside:orthophosphate D-ribosyltransferase
   phosphate + Urate-3-ribonucleoside <=> alpha-D-Ribose 1-phosphate + Urate  (cytoplasm)
   Genes: F539_RS00355

8. Xanthine phosphoribosyltransferase, reversible, EC 2.4.2.22, 2.4.2.8
   Diphosphate + Xanthosine 5-phosphate <=> 5-Phospho-alpha-D-ribose 1-diphosphate + Xanthine  (cytoplasm)
   Genes: F539_RS03795 or hpt [WP_014325673.1]

Genes: deoD, F539_RS00345, F539_RS00355, F539_RS03795, hpt

Subsystem: Purine catabolism